Reactions with no subsystem in Oxalobacter formigenes 2 (metagenomic species pangenome msp_1631) (part 1 of 2)
Subsystem of Gut microbiome atlas model msp_1631, a genome-scale metabolic model of Oxalobacter formigenes 2 (metagenomic species pangenome msp_1631). It holds 381 reactions.

1. Triphosphate phosphohydrolase, EC 3.6.1.25, 3.6.1.1
   Phosphate + PPi => H2O + Triphosphate  (cytosol)

2. ATP:polyphosphate phosphotransferase, EC 2.7.4.1
   ADP + H+ + Triphosphate => ATP + PPi  (cytosol)

3. adenylate kinase (Inorganic triphosphate), EC 2.7.4.3
   AMP + H+ + Triphosphate <=> ADP + PPi  (cytosol)

4. ATP:D-fructose 6-phosphotransferase, EC 2.7.1.1, 2.7.1.4
   ATP + D-Fructose => ADP + D-fructose-6-phosphate  (cytosol)

5. D-Glucose-6-phosphate ketol-isomerase, EC 5.3.1.9
   D-glucose-6-phosphate <=> D-fructose-6-phosphate  (cytosol)

6. Glycerophosphodiester glycerophosphohydrolase, EC 3.1.4.46
   H2O + Glycerophosphodiester => Alcohol + Glycerol-3-phosphate  (cytosol)

7. thiol-containing-reductant:hydroperoxide oxidoreductase, EC 1.11.1.15
   H2O + Alcohol + R-S-S-R => 2 RSH + ROOH  (cytosol)

8. thiol-containing-reductant:hydroperoxide oxidoreductase, EC 1.11.1.15
   2 RSH + ROOH <=> H2O + ROH + R-S-S-R  (cytosol)

9. G3POA_BS, EC 2.3.1.15
   Glycerol-3-phosphate + 0.1 Palmitoyl-CoA + 0.03 strcoa + 0.03 Myristoyl-CoA + 0.07 fa11coa + 0.17 fa12coa + 0.01 fa1coa + 0.2 fa3coa + 0.34 fa4coa + 0.05 fa6coa <=> CoA + 0.01 1ag3p_BS  (cytosol)

10. glycerol-3-phosphate O-acyltransferase, EC 2.3.1.15
   Glycerol-3-phosphate + 0.1 Palmitoyl-CoA + 0.03 strcoa + 0.03 Myristoyl-CoA + 0.07 Iso-C17:0 CoA + 0.17 Anteiso-C17:0 CoA + 0.01 Iso-C14:0 CoA + 0.2 Iso-C15:0 CoA + 0.34 Anteiso-C15:0 CoA + 0.05 Iso-C16:0 CoA <=> CoA + 0.01 1ag3p_BS  (cytosol)

11. glycerol-3-phosphate acyltransferase (C12:0), EC 2.3.1.15
   Glycerol-3-phosphate + Dodecanoyl-ACP => ACP + 1-dodecanoyl-sn-glycerol 3-phosphate  (cytosol)

12. tetradecanoyl-ACP:[acyl-carrier-protein] transferase, EC 2.3.1.1
   CoA + Myristoyl-ACP <=> Myristoyl-CoA + ACP  (cytosol)

13. myristoyl-glycerol-3-phosphate O-acyltransferase, EC 2.3.1.15
   Glycerol-3-phosphate + Myristoyl-CoA => CoA + 1-tetradecanoyl-sn-glycerol 3-phosphate  (cytosol)

14. 1-tetradecanoyl-sn-glycerol 3-phosphate O-acyltransferase (n-C14:0), EC 2.3.1.51
   Myristoyl-ACP + 1-tetradecanoyl-sn-glycerol 3-phosphate => ACP + 1,2-ditetradecanoyl-sn-glycerol 3-phosphate  (cytosol)

15. 1-tetradec-7-enoyl-sn-glycerol 3-phosphate O-acyltransferase (n-C14:1), EC 2.3.1.51
   Tetradecenoyl-ACP + 1-tetradec-7-enoyl-sn-glycerol 3-phosphate <=> ACP + 1,2-ditetradec-7-enoyl-sn-glycerol 3-phosphate  (cytosol)

16. 1-octadec-7-enoyl-sn-glycerol 3-phosphate O-acyltransferase (n-C18:1), EC 2.3.1.51
   Octadecenoyl-ACP + 1-octadec-11-enoyl-sn-glycerol 3-phosphate <=> ACP + 1,2-dioctadec-11-enoyl-sn-glycerol 3-phosphate  (cytosol)

17. glycerol-3-phosphate acyltransferase (C14:1), EC 2.3.1.15
   Glycerol-3-phosphate + Tetradecenoyl-ACP <=> ACP + 1-tetradec-7-enoyl-sn-glycerol 3-phosphate  (cytosol)

18. glycerol-3-phosphate acyltransferase (C18:1), EC 2.3.1.15
   Glycerol-3-phosphate + Octadecenoyl-ACP <=> ACP + 1-octadec-11-enoyl-sn-glycerol 3-phosphate  (cytosol)

19. Lysophospholipase L1 (2-acylglycerophosphotidate, n-C18:1) (periplasm), EC 3.1.1.5
   H2O + 1-octadec-11-enoyl-sn-glycerol 3-phosphate => H+ + Glycerol-3-phosphate + octadecenoate  (cytosol)

20. glycerol-3-phosphate acyltransferase (C14:0), EC 2.3.1.15
   Glycerol-3-phosphate + Myristoyl-ACP => ACP + 1-tetradecanoyl-sn-glycerol 3-phosphate  (cytosol)

21. Lysophospholipase L1 (2-acylglycerophosphotidate, n-C14:0) (periplasm), EC 3.1.1.5
   H2O + 1-tetradecanoyl-sn-glycerol 3-phosphate => H+ + Glycerol-3-phosphate + Myristic acid  (cytosol)

22. glycerol-3-phosphate acyltransferase (C16:0), EC 2.3.1.15
   Glycerol-3-phosphate + Palmitoyl-ACP => ACP + 1-hexadecanoyl-sn-glycerol 3-phosphate  (cytosol)

23. 1-hexadecanoyl-sn-glycerol 3-phosphate O-acyltransferase (n-C16:0), EC 2.3.1.51
   Palmitoyl-ACP + 1-hexadecanoyl-sn-glycerol 3-phosphate => ACP + 1,2-dihexadecanoyl-sn-glycerol 3-phosphate  (cytosol)

24. CDP-diacylglycerol synthetase (n-C16:0), EC 2.7.7.41
   CTP + 1,2-dihexadecanoyl-sn-glycerol 3-phosphate <=> PPi + CDP-1,2-dihexadecanoylglycerol  (cytosol)

25. Phosphatidate phosphatase (n-C16:0), EC 3.1.3.4
   H2O + 1,2-dihexadecanoyl-sn-glycerol 3-phosphate => Phosphate + H+ + 1,2-Diacyl-sn-glycerol dihexadecanoyl  (cytosol)

26. Lysophospholipase L1 (2-acylglycerophosphotidate, n-C16:0) (periplasm), EC 3.1.1.5
   H2O + 1-hexadecanoyl-sn-glycerol 3-phosphate => H+ + Glycerol-3-phosphate + Palmitate  (cytosol)

27. glycerol-3-phosphate acyltransferase (C16:1), EC 2.3.1.15
   Glycerol-3-phosphate + Hexadecenoyl-ACP => ACP + 1-hexadec-9-enoyl-sn-glycerol 3-phosphate  (cytosol)

28. 1-hexadec-7-enoyl-sn-glycerol 3-phosphate O-acyltransferase (n-C16:1), EC 2.3.1.51
   Hexadecenoyl-ACP + 1-hexadec-9-enoyl-sn-glycerol 3-phosphate => ACP + 1,2-dihexadec-9-enoyl-sn-glycerol 3-phosphate  (cytosol)

29. CDP-diacylglycerol synthetase (n-C16:1), EC 2.7.7.41
   CTP + 1,2-dihexadec-9-enoyl-sn-glycerol 3-phosphate <=> PPi + CDP-1,2-dihexadec-9-enoylglycerol  (cytosol)

30. Phosphatidate phosphatase (n-C16:1), EC 3.1.3.4
   H2O + 1,2-dihexadec-9-enoyl-sn-glycerol 3-phosphate => Phosphate + H+ + 1,2-Diacyl-sn-glycerol dihexadec-9-enoyl  (cytosol)

31. Lysophospholipase L1 (2-acylglycerophosphotidate, n-C16:1) (periplasm), EC 3.1.1.5
   H2O + 1-hexadec-9-enoyl-sn-glycerol 3-phosphate => H+ + Glycerol-3-phosphate + hexadecenoate  (cytosol)

32. glycerol-3-phosphate acyltransferase (C18:0), EC 2.3.1.15
   Glycerol-3-phosphate + Octadecanoyl-ACP => ACP + 1-octadecanoyl-sn-glycerol 3-phosphate  (cytosol)

33. 1-octadecanoyl-sn-glycerol 3-phosphate O-acyltransferase (n-C18:0), EC 2.3.1.51
   Octadecanoyl-ACP + 1-octadecanoyl-sn-glycerol 3-phosphate => ACP + 1,2-dioctadecanoyl-sn-glycerol 3-phosphate  (cytosol)

34. CDP-diacylglycerol synthetase (n-C18:0), EC 2.7.7.41
   CTP + 1,2-dioctadecanoyl-sn-glycerol 3-phosphate <=> PPi + CDP-1,2-dioctadecanoylglycerol  (cytosol)

35. Phosphatidate phosphatase (n-C18:0), EC 3.1.3.4
   H2O + 1,2-dioctadecanoyl-sn-glycerol 3-phosphate => Phosphate + H+ + 1,2-Diacyl-sn-glycerol dioctadecanoyl  (cytosol)

36. Lysophospholipase L1 (2-acylglycerophosphotidate, n-C18:0) (periplasm), EC 3.1.1.5
   H2O + 1-octadecanoyl-sn-glycerol 3-phosphate => H+ + Glycerol-3-phosphate + ocdca  (cytosol)

37. palmitoyl-glycerol-3-phosphate O-acyltransferase, EC 2.3.1.15
   Glycerol-3-phosphate + Palmitoyl-CoA => CoA + 1-hexadecanoyl-sn-glycerol 3-phosphate  (cytosol)

38. palmitoyl-1-acylglycerol-3-phosphate O-acyltransferase, EC 2.3.1.51
   Palmitoyl-CoA + 1-hexadecanoyl-sn-glycerol 3-phosphate => CoA + 1,2-dihexadecanoyl-sn-glycerol 3-phosphate  (cytosol)

39. isoheptadecanoyl-glycerol-3-phosphate O-acyltransferase, EC 2.3.1.15
   Glycerol-3-phosphate + fa11coa => CoA + 1-isoheptadecanoyl-sn-glycerol 3-phosphate  (cytosol)

40. isoheptadecanoyl-1-acylglycerol-3-phosphate O-acyltransferase, EC 2.3.1.51
   fa11coa + 1-isoheptadecanoyl-sn-glycerol 3-phosphate => CoA + 1,2-diisoheptadecanoyl-sn-glycerol 3-phosphate  (cytosol)

41. isoheptadecanoyl-phosphatidate cytidylyltransferase, EC 2.7.7.41
   CTP + 1,2-diisoheptadecanoyl-sn-glycerol 3-phosphate <=> PPi + CDP-1,2-diisoheptadecanoylglycerol  (cytosol)

42. isoheptadecanoyl-phosphatidic acid phosphatase, EC 3.1.3.4
   H2O + 1,2-diisoheptadecanoyl-sn-glycerol 3-phosphate => Phosphate + H+ + 1,2-Diisoheptadecanoyl-sn-glycerol  (cytosol)

43. anteisoheptadecanoyl-glycerol-3-phosphate O-acyltransferase, EC 2.3.1.15
   Glycerol-3-phosphate + fa12coa => CoA + 1-anteisoheptadecanoyl-sn-glycerol 3-phosphate  (cytosol)

44. anteisoheptadecanoyl-1-acylglycerol-3-phosphate O-acyltransferase, EC 2.3.1.51
   fa12coa + 1-anteisoheptadecanoyl-sn-glycerol 3-phosphate => CoA + 1,2-dianteisoheptadecanoyl-sn-glycerol 3-phosphate  (cytosol)

45. anteisoheptadecanoyl-phosphatidate cytidylyltransferase, EC 2.7.7.41
   CTP + 1,2-dianteisoheptadecanoyl-sn-glycerol 3-phosphate <=> PPi + CDP-1,2-dianteisoheptadecanoylglycerol  (cytosol)

46. anteisoheptadecanoyl-phosphatidic acid phosphatase, EC 3.1.3.4
   H2O + 1,2-dianteisoheptadecanoyl-sn-glycerol 3-phosphate => Phosphate + H+ + 1,2-Dianteisoheptadecanoyl-sn-glycerol  (cytosol)

47. isotetradecanoyl-glycerol-3-phosphate O-acyltransferase, EC 2.3.1.15
   Glycerol-3-phosphate + fa1coa => CoA + 1-isotetradecanoyl-sn-glycerol 3-phosphate  (cytosol)

48. isotetradecanoyl-1-acylglycerol-3-phosphate O-acyltransferase, EC 2.3.1.51
   fa1coa + 1-isotetradecanoyl-sn-glycerol 3-phosphate => CoA + 1,2-diisotetradecanoyl-sn-glycerol 3-phosphate  (cytosol)

49. isotetradecanoyl-phosphatidate cytidylyltransferase, EC 2.7.7.41
   CTP + 1,2-diisotetradecanoyl-sn-glycerol 3-phosphate <=> PPi + CDP-1,2-diisotetradecanoylglycerol  (cytosol)

50. isotetradecanoyl-phosphatidic acid phosphatase, EC 3.1.3.4
   H2O + 1,2-diisotetradecanoyl-sn-glycerol 3-phosphate => Phosphate + H+ + 1,2-Diisotetradecanoyl-sn-glycerol  (cytosol)

51. isopentadecanoyl-glycerol-3-phosphate O-acyltransferase, EC 2.3.1.15
   Glycerol-3-phosphate + fa3coa => CoA + 1-isopentadecanoyl-sn-glycerol 3-phosphate  (cytosol)

52. isopentadecanoyl-1-acylglycerol-3-phosphate O-acyltransferase, EC 2.3.1.51
   fa3coa + 1-isopentadecanoyl-sn-glycerol 3-phosphate => CoA + 1,2-diisopentadecanoyl-sn-glycerol 3-phosphate  (cytosol)

53. isopentadecanoyl-phosphatidate cytidylyltransferase, EC 2.7.7.41
   CTP + 1,2-diisopentadecanoyl-sn-glycerol 3-phosphate <=> PPi + CDP-1,2-diisopentadecanoylglycerol  (cytosol)

54. isopentadecanoyl-phosphatidic acid phosphatase, EC 3.1.3.4
   H2O + 1,2-diisopentadecanoyl-sn-glycerol 3-phosphate => Phosphate + H+ + 1,2-Diisopentadecanoyl-sn-glycerol  (cytosol)

55. anteisopentadecanoyl-glycerol-3-phosphate O-acyltransferase, EC 2.3.1.15
   Glycerol-3-phosphate + fa4coa => CoA + 1-anteisopentadecanoyl-sn-glycerol 3-phosphate  (cytosol)

56. anteisopentadecanoyl-1-acylglycerol-3-phosphate O-acyltransferase, EC 2.3.1.51
   fa4coa + 1-anteisopentadecanoyl-sn-glycerol 3-phosphate => CoA + 1,2-dianteisopentadecanoyl-sn-glycerol 3-phosphate  (cytosol)

57. anteisopentadecanoyl-phosphatidate cytidylyltransferase, EC 2.7.7.41
   CTP + 1,2-dianteisopentadecanoyl-sn-glycerol 3-phosphate <=> PPi + CDP-1,2-dianteisopentadecanoylglycerol  (cytosol)

58. anteisopentadecanoyl-phosphatidic acid phosphatase, EC 3.1.3.4
   H2O + 1,2-dianteisopentadecanoyl-sn-glycerol 3-phosphate => Phosphate + H+ + 1,2-Dianteisopentadecanoyl-sn-glycerol  (cytosol)

59. isohexadecanoyl-glycerol-3-phosphate O-acyltransferase, EC 2.3.1.15
   Glycerol-3-phosphate + fa6coa => CoA + 1-isohexadecanoyl-sn-glycerol 3-phosphate  (cytosol)

60. isohexadecanoyl-1-acylglycerol-3-phosphate O-acyltransferase, EC 2.3.1.51
   fa6coa + 1-isohexadecanoyl-sn-glycerol 3-phosphate => CoA + 1,2-diisohexadecanoyl-sn-glycerol 3-phosphate  (cytosol)

61. isohexadecanoyl-phosphatidate cytidylyltransferase, EC 2.7.7.41
   CTP + 1,2-diisohexadecanoyl-sn-glycerol 3-phosphate <=> PPi + CDP-1,2-diisohexadecanoylglycerol  (cytosol)

62. isohexadecanoyl-phosphatidic acid phosphatase, EC 3.1.3.4
   H2O + 1,2-diisohexadecanoyl-sn-glycerol 3-phosphate => Phosphate + H+ + 1,2-Diisohexadecanoyl-sn-glycerol  (cytosol)

63. fatty-acid-CoA ligase (octadecanoate transport via vectoral Co-A coupling), EC 6.2.1.3
   ATP + CoA + H+ + ocdca => PPi + AMP + strcoa  (cytosol)

64. stearoyl-1-acylglycerol-3-phosphate O-acyltransferase, EC 2.3.1.51
   strcoa + 1-octadecanoyl-sn-glycerol 3-phosphate => CoA + 1,2-dioctadecanoyl-sn-glycerol 3-phosphate  (cytosol)

65. fatty-acid-CoA ligase (hexadecenoate transport via vectoral Co-A coupling), EC 6.2.1.3
   ATP + CoA + H+ + hexadecenoate => PPi + AMP + Hexadecenoyl-CoA  (cytosol)

66. myristoyl-1-acylglycerol-3-phosphate O-acyltransferase, EC 2.3.1.51
   Myristoyl-CoA + 1-tetradecanoyl-sn-glycerol 3-phosphate => CoA + 1,2-ditetradecanoyl-sn-glycerol 3-phosphate  (cytosol)

67. CDP-diacylglycerol synthetase (n-C14:0), EC 2.7.7.41
   CTP + 1,2-ditetradecanoyl-sn-glycerol 3-phosphate <=> PPi + CDP-1,2-ditetradecanoylglycerol  (cytosol)

68. Phosphatidate phosphatase (n-C14:0), EC 3.1.3.4
   H2O + 1,2-ditetradecanoyl-sn-glycerol 3-phosphate => Phosphate + H+ + 1,2-Diacyl-sn-glycerol ditetradecanoyl  (cytosol)

69. fatty-acid-CoA ligase (octadecenoate transport via vectoral Co-A coupling), EC 6.2.1.3
   ATP + CoA + H+ + octadecenoate => PPi + AMP + Octadecenoyl-CoA  (cytosol)

70. Lysophospholipase L1 (2-acylglycerophosphotidate, n-C14:1) (periplasm), EC 3.1.1.5
   H2O + 1-tetradec-7-enoyl-sn-glycerol 3-phosphate => H+ + Glycerol-3-phosphate + tetradecenoate  (cytosol)

71. fatty-acid-CoA ligase (tetradecenoate transport via vectoral Co-A coupling), EC 6.2.1.3
   ATP + CoA + H+ + tetradecenoate => PPi + AMP + Tetradecenoyl-CoA  (cytosol)

72. CDP-diacylglycerol synthetase (n-C18:1), EC 2.7.7.41
   CTP + 1,2-dioctadec-11-enoyl-sn-glycerol 3-phosphate <=> PPi + CDP-1,2-dioctadec-11-enoylglycerol  (cytosol)

73. Phosphatidate phosphatase (n-C18:1), EC 3.1.3.4
   H2O + 1,2-dioctadec-11-enoyl-sn-glycerol 3-phosphate => Phosphate + H+ + 1,2-Diacyl-sn-glycerol dioctadec-11-enoyl  (cytosol)

74. CDP-diacylglycerol synthetase (n-C14:1), EC 2.7.7.41
   CTP + 1,2-ditetradec-7-enoyl-sn-glycerol 3-phosphate <=> PPi + CDP-1,2-ditetradec-7-enoylglycerol  (cytosol)

75. Phosphatidate phosphatase (n-C14:1), EC 3.1.3.4
   H2O + 1,2-ditetradec-7-enoyl-sn-glycerol 3-phosphate => Phosphate + H+ + 1,2-Diacyl-sn-glycerol ditetradec-7-enoyl  (cytosol)

76. 1-tetradecanoyl-sn-glycerol 3-phosphate O-acyltransferase (n-C12:0), EC 2.3.1.51
   Dodecanoyl-ACP + 1-dodecanoyl-sn-glycerol 3-phosphate => ACP + 1,2-didodecanoyl-sn-glycerol 3-phosphate  (cytosol)

77. CDP-diacylglycerol synthetase (n-C12:0), EC 2.7.7.41
   CTP + 1,2-didodecanoyl-sn-glycerol 3-phosphate <=> PPi + CDP-1,2-didodecanoylglycerol  (cytosol)

78. Phosphatidate phosphatase (n-C12:0), EC 3.1.3.4
   H2O + 1,2-didodecanoyl-sn-glycerol 3-phosphate => Phosphate + H+ + 1,2-Diacyl-sn-glycerol didodecanoyl  (cytosol)

79. Lysophospholipase L1 (2-acylglycerophosphotidate, n-C12:0) (periplasm), EC 3.1.1.5
   H2O + 1-dodecanoyl-sn-glycerol 3-phosphate => H+ + Glycerol-3-phosphate + ddca  (cytosol)

80. fatty-acid-CoA ligase (dodecanoate transport via vectoral Co-A coupling), EC 6.2.1.3
   ATP + CoA + H+ + ddca => PPi + AMP + Lauroyl-CoA  (cytosol)

81. Dethiobiotin:sulfur sulfurtransferase, EC 2.8.1.6
   2 S + Dethiobiotin => BIOT + H2S  (cytosol)

82. Biotin:apo-[acetyl-CoA:carbondioxide ligase (ADP-forming)] ligase, EC 6.3.4.15
   ATP + H+ + BIOT + Apo-[acetyl-CoA carboxylase] => PPi + AMP + Holo-[acetyl-CoA carboxylase]  (cytosol)

83. protein N6-(octanoyl)lysine:sulfur sulfurtransferase, EC 2.8.1.8
   2 S-Adenosyl-L-methionine + 2 H2S + Protein N6-(octanoyl)lysine => 2 L-Methionine + 2 5'-Deoxyadenosine + Protein N6-(lipoyl)lysine  (cytosol)

84. Formate acetyltransferase-glycine, EC 1.97.1.4
   S-Adenosyl-L-methionine + Dihydroflavodoxin + [Formate C-acetyltransferase]-glycine <=> L-Methionine + 5'-Deoxyadenosine + Flavodoxin semiquinone + [Formate C-acetyltransferase]-glycin-2-yl radical  (cytosol)

85. L-methionine:thioredoxin-disulfide S-oxidoreductase, EC 1.8.4.11, 1.8.4.13
   H2O + L-Methionine + trdox <=> trdrd + L-Methionine (S)-S-oxide  (cytosol)

86. cysteine synthase (Thiosulfate), EC 4.2.99.8, 2.5.1.47, 2.5.1.49
   H2S2O3 + O-Acetyl-L-serine + trdrd => Acetate + Sulfite + L-Cysteine + trdox  (cytosol)

87. Acyl-CoA:acetate CoA-transferase, EC 2.8.3.8
   Acetate + Acyl-CoA <=> Acetyl-CoA + Alkanate  (cytosol)

88. Acetyl-CoA:maltose O-acetyltransferase, EC 2.3.1.79
   Acetyl-CoA + Maltose => CoA + Acetyl-maltose  (cytosol)

89. Acetyl-CoA:kanamycin-B N6'-acetyltransferase, EC 2.3.1.82
   Acetyl-CoA + Bekanamycin => CoA + H+ + N6'-Acetylkanamycin-B  (cytosol)

90. Acyl-CoA:beta-D-galactoside 6-acetyltransferase, EC 2.3.1.18
   Acetyl-CoA + beta-D-Galactoside => CoA + 6-Acetyl-beta-D-galactoside  (cytosol)

91. Acetyl-CoA:carbon-dioxide ligase (ADP-forming), EC 6.4.1.2
   Acetyl-CoA + Carboxybiotin-carboxyl-carrier protein => Malonyl-CoA + Holo-[carboxylase]  (cytosol)

92. Biomass_Bacteria
   54.613 H2O + 59.98 ATP + 0.001787 NAD + 4.5e-05 NADH + 0.000335 NADPH + 0.000112 NADP + 0.000168 CoA + 0.01128 NH3 + 0.000223 FAD + 0.000223 Pyridoxal phosphate + 0.000223 S-Adenosyl-L-methionine + 0.000279 Acetyl-CoA + 0.2557 L-Glutamate + 0.000223 Heme + 0.003008 Mn2+ + 0.5953 Glycine + 0.003008 Zn2+ + 0.4991 L-Alanine + 0.2091 GTP + 0.3334 L-Lysine + 0.2342 L-Aspartate + 0.000223 GSH + 0.00376 Sulfate + 0.2874 L-Arginine + 0.1298 CTP + 0.2557 L-Glutamine + 0.2097 L-Serine + 0.000223 TPP + 0.003008 Cu2+ + 0.1493 L-Methionine + 0.1401 UTP + 0.004512 Ca2+ + 0.05523 L-Tryptophan + 0.18 L-Phenylalanine + 0.134 L-Tyrosine + 3.1e-05 Malonyl-CoA + 9.8e-05 Succinyl-CoA + 0.08899 L-Cysteine + 0.000223 Tetrahydrofolate + 0.004512 Cl- + 0.4378 L-Leucine + 0.02481 dATP + 0.03327 Putrescine + 0.0921 L-Histidine + 0.000223 5-10-Methylenetetrahydrofolate + 0.2148 L-Proline + 0.2342 L-Asparagine + 0.003008 Co2+ + 0.4119 L-Valine + 0.2465 L-Threonine + 0.000223 10-Formyltetrahydrofolate + 0.000223 Chorismate + 0.000223 Riboflavin + 0.02561 dGTP + 0.007519 Mg + 0.006744 Spermidine + 0.2823 L-Isoleucine + 0.000223 5-Methyltetrahydrofolate + 0.02561 dCTP + 0.02481 TTP + 0.000223 Siroheme + 5.5e-05 Bactoprenyl diphosphate + 0.006767 Fe2+ + 0.006767 fe3 + 0.001345 two linked disacharide tripeptide murein units (uncrosslinked, middle of chain) + 0.000605 two disacharide linked murein units, tripeptide crosslinked tetrapeptide (A2pm->D-ala) (middle of chain) + 0.005381 two linked disacharide tetrapeptide murein units (uncrosslinked, middle of chain) + 0.005448 two disacharide linked murein units, tetrapeptide corsslinked tetrapeptide (A2pm->D-ala) (middle of chain) + 0.000673 three disacharide linked murein units (tetrapeptide crosslinked tetrapeptide (A2pm->D-ala) & tetrapeptide corsslinked tetrapeptide (A2pm->D-ala)) (middle of chain) => 59.81 ADP + 58.8062 Phosphate + 0.7498 PPi + 59.81 H+ + Biomass  (cytosol)

93. biotin-carboxyl-carrier-protein:carbon-dioxide ligase (ADP-forming), EC 6.3.4.14
   ATP + H2CO3 + Holo-[carboxylase] <=> ADP + Phosphate + H+ + Carboxybiotin-carboxyl-carrier protein  (cytosol)

94. D-glucose O-acetyltransferase, EC 2.3.1.79
   Acetyl-CoA + D-Glucose => CoA + 6-Acetyl-D-glucose  (cytosol)

95. Acetyl-CoA:hexanoate-CoA transferase, EC 2.8.3.8
   Acetyl-CoA + Hexanoate <=> Acetate + Hexanoyl-CoA  (cytosol)

96. Spermidine acetyltransferase (N8), EC 2.3.1.57
   Acetyl-CoA + Spermidine => CoA + H+ + N8-Acetylspermidine  (cytosol)

97. Spermidine acetyltransferase (spermine), EC 2.3.1.57
   2 Acetyl-CoA + Spermine => 2 CoA + 2 H+ + N1,N12-Diacetylspermine  (cytosol)

98. Enoyl-CoA hydratase/aldolase
   H2O + 4-Coumaroyl-CoA <=> Acetyl-CoA + p-Hydroxybenzaldehyde  (cytosol)

99. 4-hydroxybenzoyl-CoA formation
   H2O + NAD + CoA + 4-Coumaroyl-CoA <=> NADH + Acetyl-CoA + H+ + 4-hydroxybenoyl-CoA  (cytosol)

100. 4-hydroxybenzoate formation
   H2O + 4-hydroxybenoyl-CoA <=> CoA + H+ + 4-Hydroxybenzoate  (cytosol)

101. 4-hydroxy-benzyl-alcohol dehydrogenase
   NAD + 4-Hydroxy-benzylalcohol <=> NADH + H+ + p-Hydroxybenzaldehyde  (cytosol)

102. phosphopantothenate-cysteine ligase, EC 6.3.2.5
   CTP + L-Cysteine + 4-phosphopantothenate => Phosphate + H+ + CDP + (R)-4'-Phosphopantothenoyl-L-cysteine  (cytosol)

103. CTP:pyruvate O2-phosphotransferase, EC 2.7.1.40
   Phosphoenolpyruvate + CDP => Pyruvate + CTP  (cytosol)

104. Cystathionine L-homocysteine-lyase (deaminating), EC 4.4.1.8
   H2O + Cystathionine <=> NH3 + Pyruvate + Homocysteine  (cytosol)

105. pyruvate:[dihydrolipoyllysine-residue, EC 1.2.4.1
   Pyruvate + H+ + Lipoamide => CO2 + S-Acetyldihydrolipoamide  (cytosol)

106. L-2,4-Diaminobutanoate:pyruvate aminotransferase, EC 2.6.1.46
   Pyruvate + L-2,4-Diaminobutyrate <=> L-Alanine + L-Aspartate4-semialdehyde  (cytosol)

107. N-Acetylmuramoyl-Ala amidohydrolase, EC 3.5.1.28
   H2O + N-Acetylmuramoyl-Ala <=> L-Alanine + N-Acetyl-D-muramoate  (cytosol)

108. g-glutamyltransferase, EC 2.3.2.2
   L-Alanine + GSH <=> Cys-Gly + 5-L-Glutamyl-L-alanine  (cytosol)

109. N-Acetylmuramoyl-Ala amidohydrolase, EC 3.5.1.28
   H2O + N-Acetylmuramoyl-Ala <=> L-Alanine + N-Acetylmuramate  (cytosol)

110. 2-Acetolactate pyruvate-lyase (carboxylating), EC 2.2.1.6
   TPP + ALCTT <=> Pyruvate + 2-Hydroxyethyl-ThPP  (cytosol)

111. rxn05938, EC 1.2.7.1
   CoA + Pyruvate + Oxidizedferredoxin => CO2 + Acetyl-CoA + H+ + Reducedferredoxin  (cytosol)

112. 2-oxoglutarate synthase (rev), EC 1.2.7.3
   CO2 + H+ + Succinyl-CoA + Reducedferredoxin <=> CoA + 2-Oxoglutarate + Oxidizedferredoxin  (cytosol)

113. Oxalosuccinate:NADP+ oxidoreductase (decarboxylating), EC 1.1.1.42
   NADPH + CO2 + 2-Oxoglutarate => NADP + 2 H+ + Oxalosuccinate  (cytosol)

114. glutamate synthase (F420)
   2-Oxoglutarate + L-Glutamine + coenzyme ferredoxin 420-2 (reduced) <=> 2 L-Glutamate + coenzyme ferredoxin 420-2 (oxidized)  (cytosol)

115. 10-Formyltetrahydrofolate:L-glutamate ligase (ADP-forming), EC 6.3.2.12, 6.3.2.17
   ATP + L-Glutamate + 10-Formyltetrahydrofolate => ADP + Phosphate + H+ + 10-Formyl-THF-L-glutamate  (cytosol)

116. 10-Formyltetrahydrofolyl L-glutamate:L-glutamate gamma-ligase, EC 6.3.2.17
   ATP + L-Glutamate + 10-Formyl-THF-L-glutamate => ADP + Phosphate + H+ + 10-Formyl-THF-polyglutamate  (cytosol)

117. Aromatic-amino-acid:2-oxoglutarate aminotransferase, EC 2.6.1.57
   L-Glutamate + Aromatic oxo acid => 2-Oxoglutarate + 3 H+ + Aromatic amino acid  (cytosol)

118. rxn11732, EC 1.1.1.95
   NADH + 2-Oxoglutarate + H+ => NAD + 2-Hydroxyglutarate  (cytosol)

119. (5-Glutamyl)-peptide:amino-acid 5-glutamyltransferase, EC 2.3.2.2
   L-Glutamate + H+ + L-3-Cyanoalanine => H2O + CO2 + gamma-Glutamyl-3-aminopropiononitrile  (cytosol)

120. (5-Glutamyl)-peptide:amino-acid 5-glutamyltransferase, EC 2.3.2.2
   H2O + R-S-Glutathione <=> L-Glutamate + R-S-Alanylglycine  (cytosol)

121. isopentenyl diphosphate isomerase (type3)
   NADPH + H+ + Isopentenyldiphosphate + coenzyme ferredoxin 420-2 (oxidized) <=> NADP + DMAPP + coenzyme ferredoxin 420-2 (reduced)  (cytosol)

122. Reduced ferredoxin:H+ oxidoreductase, EC 1.12.7.2
   2 Oxidizedferredoxin + H2 => 2 H+ + 2 Reducedferredoxin  (cytosol)

123. 2-oxobutanoate:ferredoxin 2-oxidoreductase (CoA-propionylating), EC 1.2.7.1, 1.2.7.2
   CoA + 2-Oxobutyrate + Oxidizedferredoxin <=> CO2 + H+ + Propionyl-CoA + Reducedferredoxin  (cytosol)

124. Phosphoenolpyruvate:protein-L-histidine N-pros-phosphotransferase, EC 2.7.3.9
   Pyruvate + H+ + Protein N-pros-phosphohistidine => Phosphoenolpyruvate + Protein histidine  (cytosol)

125. UTP:pyruvate O2-phosphotransferase, EC 2.7.1.40
   UDP + Phosphoenolpyruvate => Pyruvate + UTP  (cytosol)

126. PDH2, EC 1.2.7.1
   CoA + Pyruvate + FMN + H+ => CO2 + Acetyl-CoA + FMNH2  (cytosol)

127. TMDSf, EC 2.1.1.45
   5-10-Methylenetetrahydrofolate + dUMP + FMNH2 <=> FMN + Tetrahydrofolate + dTMP  (cytosol)

128. 5,6,7,8-Tetrahydrofolate:NAD+ oxidoreductase, EC 1.5.1.3
   NAD + Tetrahydrofolate => NADH + 3 H+ + Folate  (cytosol)

129. 5,6,7,8-Tetrahydrofolate:NADP+ oxidoreductase, EC 1.5.1.3
   NADP + Tetrahydrofolate => NADPH + 3 H+ + Folate  (cytosol)

130. Hypothetical enzyme
   H2O + Pyruvate + Glyceraldehyde3-phosphate => Phosphate + CO2 + 1-Deoxy-D-xylulose  (cytosol)

131. thiazole synthesis from xylulose
   L-Tyrosine + L-Cysteine + 1-Deoxy-D-xylulose => H2O + CO2 + NH3 + Pyruvate + 2 H+ + 4-Methyl-5--2-hydroxyethyl-thiazole + 4-Hydroxy-benzylalcohol  (cytosol)

132. rxn90004, EC 2.7.1.40
   Pyruvate + dCTP <=> Phosphoenolpyruvate + dCDP  (cytosol)

133. ITP:pyruvate O2-phosphotransferase, EC 2.7.1.40
   Phosphoenolpyruvate + IDP => Pyruvate + ITP  (cytosol)

134. rxn90005, EC 2.7.1.40
   Pyruvate + TTP <=> Phosphoenolpyruvate + dTDP  (cytosol)

135. adentylate kinase (ITP), EC 2.7.4.3
   AMP + ITP <=> ADP + IDP  (cytosol)

136. ribonucleoside-triphosphate reductase (UTP) (flavodoxin)
   UTP + flavodoxin (reduced) <=> H2O + dUTP + flavodoxin (oxidized)  (cytosol)

137. flavodoxin reductase (NADPH), EC 1.18.1.2
   NADPH + H+ + flavodoxin (oxidized) <=> NADP + flavodoxin (reduced)  (cytosol)

138. ribonucleoside-triphosphate reductase (ATP) (flavodoxin)
   ATP + flavodoxin (reduced) <=> H2O + dATP + flavodoxin (oxidized)  (cytosol)

139. rxn90003, EC 2.7.2.3
   H+ + dATP + 3-Phosphoglycerate <=> dADP + 1,3-Bisphospho-D-glycerate  (cytosol)

140. 3-Phospho-D-glyceroyl phosphate phosphohydrolase, EC 3.6.1.7
   H2O + 1,3-Bisphospho-D-glycerate => Phosphate + 2 H+ + 3-Phosphoglycerate  (cytosol)

141. rxn90002, EC 2.7.2.3
   H+ + 3-Phosphoglycerate + dGTP <=> 1,3-Bisphospho-D-glycerate + dGDP  (cytosol)

142. ribonucleoside-triphosphate reductase (CTP) (flavodoxin)
   CTP + flavodoxin (reduced) <=> H2O + dCTP + flavodoxin (oxidized)  (cytosol)

143. UDP-N-acetylglucosamine diphosphorylase, EC 2.7.7.23
   UTP + N-Acetyl-D-glucosamine1-phosphate <=> PPi + UDP-N-acetyl-D-galactosamine  (cytosol)

144. (S)-2-Aceto-2-hydroxybutanoate pyruvate-lyase (carboxylating), EC 2.2.1.6
   2-Oxobutyrate + 2-Hydroxyethyl-ThPP => TPP + 2-Aceto-2-hydroxybutanoate  (cytosol)

145. D-xylulose-5-phosphate:thiamin diphosphate, EC 2.2.1.1, 2.2.1.3
   TPP + D-Xylulose5-phosphate <=> Glyceraldehyde3-phosphate + 2-(1,2-Dihydroxyethyl)-TPP  (cytosol)

146. D-Sedoheptulose-7-phosphate:thiamin diphosphate, EC 2.2.1.1
   TPP + Sedoheptulose7-phosphate <=> ribose-5-phosphate + 2-(1,2-Dihydroxyethyl)-TPP  (cytosol)

147. peptide-L-methionine:thioredoxin-disulfide S-oxidoreductase, EC 1.8.4.11
   H2O + trdox + Peptide-L-methionine <=> trdrd + Peptide-L-methionine (S)-S-oxide  (cytosol)

148. 2'-Deoxyribonucleoside diphosphate:oxidized-thioredoxin, EC 1.17.4.1
   trdrd + Ribonucleoside diphosphate => H2O + 2'-Deoxyribonucleoside diphosphate + trdox  (cytosol)

149. 2'-Deoxyribonucleoside triphosphate:oxydized-thioredoxin, EC 1.17.4.2
   Ribonucleoside triphosphate + trdrd => H2O + 2'-Deoxyribonucleoside triphosphate + trdox  (cytosol)

150. acetyl-phosphate ammonia:thioredoxin disulfide, EC 1.21.4.2
   Phosphate + Glycine + 2 H+ + trdrd => H2O + NH3 + Acetylphosphate + trdox  (cytosol)

151. D-Galactose:NAD+ 1-oxidoreductase, EC 1.1.1.21
   NADH + Dulcose => NAD + 3 H+ + Galactose  (cytosol)

152. aldose-1-epimerase, EC 5.1.3.3
   beta D-Galactose <=> Galactose  (cytosol)

153. D-Galactose:NADP+ 1-oxidoreductase, EC 1.1.1.21
   NADPH + Dulcose => NADP + 3 H+ + Galactose  (cytosol)

154. sn-Glycero-3-phospho-1-inositol glycerophosphohydrolase, EC 3.1.4.44, 3.1.4.46
   H2O + sn-glycero-3-Phospho-1-inositol => Glycerol-3-phosphate + L-Inositol  (cytosol)

155. 5-Methyltetrahyfrofolate:(acceptor) oxidoreductase, EC 1.5.1.20, 1.7.99.5
   5-10-Methylenetetrahydrofolate + FADH2 <=> FAD + 5-Methyltetrahydrofolate  (cytosol)

156. S-(5-deoxy-D-ribos-5-yl)-L-homocysteine homocysteine-lyase, EC 4.4.1.21
   H2O + S-Ribosylhomocysteine => D-Ribose + Homocysteine  (cytosol)

157. nicotinamide riboside kinase
   ATP + H+ + D-Ribose + Nicotinamide <=> H2O + ADP + Nicotinamide ribonucleotide  (cytosol)

158. citrate hydro-lyase, EC 4.2.1.3
   Citrate <=> Isocitrate  (cytosol)

159. Lactose 6-phosphate galactohydrolase, EC 3.2.1.23
   H2O + Lactose-6-phosphate => Phosphate + H+ + LACT  (cytosol)

160. Lactose galactohydrolase, EC 3.2.1.108, 3.2.1.23
   H2O + LACT => D-Glucose + Galactose  (cytosol)

161. Amylomaltase (maltohexaose), EC 2.4.1.25
   Maltose + Maltohexaose <=> D-Glucose + Maltoheptaose  (cytosol)

162. Dihydrolipoamide:NAD+ oxidoreductase, EC 1.8.1.4
   NAD + Dihydrolipoamide <=> NADH + H+ + Lipoamide  (cytosol)

163. Pyrimidine-5'-nucleotide phosphoribo(deoxyribo)hydrolase, EC 3.2.2.10
   H2O + Pyrimidine 5'-nucleotide => 3 H+ + ribose-5-phosphate + Pyrimidine  (cytosol)

164. Purine nucleoside:orthophosphate ribosyltransferase, EC 2.4.2.1
   Phosphate + H+ + Nebularine <=> Purine + Ribose 1-phosphate  (cytosol)

165. Allantoin amidohydrolase, EC 3.5.2.5
   H2O + Allantoin => H+ + Allantoate  (cytosol)

166. Lactaldehyde:NAD+ 1-oxidoreductase, EC 1.1.1.21
   NADH + H+ + 2-Oxopropanal => NAD + Lactaldehyde  (cytosol)

167. Propane-1,2-diol:NAD+ 1-oxidoreductase, EC 1.1.1.21
   NADPH + H+ + Lactaldehyde => NADP + 1,2-Propanediol  (cytosol)

168. 2-Acyl-sn-glycero-3-phosphocholine acylhydrolase, EC 3.1.1.5
   H2O + 3-Lysolecithin => Carboxylic acid + H+ + Glycerophosphocholine  (cytosol)

169. 2-Propyn-1-al:NAD+ oxidoreductase, EC 1.2.1.3
   H2O + NAD + 2-Propyn-1-al => NADH + 2 H+ + Propynoate  (cytosol)

170. dTDPglucose 4-epimerase, EC 5.1.3.2
   dTDPglucose <=> dTDP-galactose  (cytosol)

171. Galactosylglycerol galactohydrolase, EC 3.2.1.23
   H2O + Galactosylglycerol => Glycerol + Galactose  (cytosol)

172. (S,S)-Butane-2,3-diol:NAD+ oxidoreductase, EC 1.1.1.76
   NAD + (S,S)-2,3-Butanediol <=> NADH + H+ + (S)-Acetoin  (cytosol)

173. Trihexosylceramide N-acetylhexosaminohydrolase, EC 3.2.1.52
   H2O + Globoside => N-Acetyl-D-chondrosamine + Trihexosylceramide  (cytosol)

174. (S)-4-Amino-5-oxopentanoate:NADP+ 5-oxidoreductase, EC 1.2.1.41
   NADP + Phosphate + L-Glutamate1-semialdehyde <=> NADPH + L-Glutamyl 1-phosphate  (cytosol)

175. 1-(1-Alkenyl)-sn-glycero-3-phosphocholine acylhydrolase, EC 3.1.1.5
   H2O + 1-Alkenylglycerophosphocholine => H+ + Glycerophosphocholine + Alkenate  (cytosol)

176. 3alpha,7alpha-Dihydroxy-5beta-cholestan-26-al:NAD+ oxidoreductase, EC 1.2.1.3
   H2O + NAD + 3alpha,7alpha-Dihydroxy-5beta-cholestan-26-al => NADH + 2 H+ + 3alpha,7alpha-Dihydroxy-5beta-cholestanate  (cytosol)

177. ATP:L-methione S-adenosyltransferase, EC 2.5.1.6
   H2O + ATP + Selenomethionine <=> Phosphate + PPi + Se-Adenosylselenomethionine  (cytosol)

178. dTDP-6-deoxy-L-mannose:NADP+ 4-oxidoreductase, EC 1.1.1.133
   NADPH + H+ + GDP-4-oxo-L-rhamnose => NADP + GDP-L-rhamnose  (cytosol)

179. 4-Carboxy-4-hydroxy-2-oxoadipate hydro-lyase, EC 4.2.1.80
   4-Carboxy-4-hydroxy-2-oxoadipate <=> H2O + 4-Carboxy-2-oxo-3-hexenedioate  (cytosol)

180. Se-Adenosylselenohomocysteine hydrolase, EC 3.3.1.1
   H2O + Se-Adenosylselenohomocysteine <=> Adenosine + Selenohomocysteine  (cytosol)

181. Undecaprenyl-diphospho-N-acetylmuramoyl-(N-acetylglucosamine)-, EC 6.3.1.2
   ATP + NH3 + Undecaprenyl-diphospho-N-acetylmuramoyl--N-acetylglucosamine-L-ala-D-glu-meso-2-6-diaminopimeloyl-D-ala-D-ala => ADP + Phosphate + H+ + Undecaprenyl-diphospho-N-acetylmuramoyl-(N-acetylglucosamine)-L-alanyl-D-glutaminyl-meso-2,6-diaminopimeloyl-D-alanyl-D-alanine  (cytosol)

182. Gal-beta1->3GalNAc-beta1->4Gal-beta1->4Glc-beta1->1'Cer, EC 3.2.1.23
   H2O + GA1 => Galactose + GA2  (cytosol)

183. beta-D-Galactosyl-1,4-beta-D-glucosylceramide, EC 3.2.1.52
   H2O + GA2 => N-Acetyl-D-chondrosamine + LacCer  (cytosol)

184. ADPglucose:sn-glycerol-3-phosphate 2-beta-D-glucosyltransferase, EC 1.2.1.3
   H2O + 3-Chloroallyl aldehyde => 3 H+ + cis-3-Chloroacrylic acid  (cytosol)

185. rxn03609, EC 4.2.1.80
   H2O + 2-Oxohex-trans-4-enoate => 4-Hydroxy-2-oxohexanoate  (cytosol)

186. trans-hexaprenyltranstransferase, EC 2.5.1.30
   Isopentenyldiphosphate + all-trans-Hexaprenyl diphosphate => PPi + all-trans-Heptaprenyl diphosphate  (cytosol)

187. phosphonate:NAD+ oxidoreductase, EC 1.20.1.1
   NADH + Phosphate + 2 H+ => H2O + NAD + Phosphonate  (cytosol)

188. L-serine:NADP+ 3-oxidoreductase, EC 1.1.1.276
   NADPH + H+ + 2-Aminomalonate semialdehyde => NADP + L-Serine  (cytosol)

189. rxn04286
   dTDP-4-oxo-6-deoxy-D-glucose <=> dTDP-3-oxo-6-deoxy-D-glucose  (cytosol)

190. rxn04866, EC 1.1.1.271
   NADPH + H+ + GDP-4-keto-6-L-deoxygalactose => NADP + GDP-L-fucose  (cytosol)

191. di-trans,poly-cis-decaprenyl-diphosphate:isopentenyl-diphosphate, EC 2.5.1.31
   Isopentenyldiphosphate + all trans Decaprenyl diphosphate => PPi + Bactoprenyl diphosphate  (cytosol)

192. murein polymerizing transglycosylase 2 (three linked units)
   Undecaprenyl-diphospho-N-acetylmuramoyl--N-acetylglucosamine-L-ala-D-glu-meso-2-6-diaminopimeloyl-D-ala-D-ala + two linked disacharide pentapeptide murein units (uncrosslinked, middle of chain) <=> Bactoprenyl diphosphate + three linked disacharide pentapeptide murein units (uncrosslinked, middle of chain)  (cytosol)

193. murein crosslinking transpeptidase 1A:(A2pm->D-ala) (periplasm)
   three linked disacharide pentapeptide murein units (uncrosslinked, middle of chain) <=> 2 D-Alanine + three disacharide linked murein units (pentapeptide crosslinked tetrapeptide (A2pm->D-ala) tetrapeptide corsslinked tetrapeptide (A2pm->D-ala)) (middle of chain)  (cytosol)

194. murein D,D-carboxypeptidase (murein5px4p) (periplasm), EC 3.4.16.4
   H2O + two disacharide linked murein units, pentapeptide crosslinked tetrapeptide (A2pm->D-ala) (middle of chain) <=> D-Alanine + two disacharide linked murein units, tetrapeptide corsslinked tetrapeptide (A2pm->D-ala) (middle of chain)  (cytosol)